Amino Acid Metabolism in an organism or community that the file does not name
Subsystem of SRR9220374.asm1 (Gibbons-Lab/2021_microbiome_course_data), a genome-scale metabolic model of an organism or community that the file does not name. It holds 43 reactions and 19 genes.
The model file names no subsystems; reactions are grouped by the subsystem or pathway that their identifiers have in BiGG, VMH, KEGG or MetaCyc, so a group may be only a fragment of its pathway.

- 2 methylbutyraldehyde + H2O + NAD+ <-> 2 methyl butanoic acid + 2 H+ + NADH in the cytosol. 2 methylbutanal dehydrogenase acid forming, no gene assigned.
- (S)-2-Acetolactate + Thiamine diphosphate <-> Hydroxy ethyl Thiamin diphosphate + Pyruvate in the cytosol. Acetolactate synthase (EC 2.2.1.6), encoded by k141_79_4.
- O-Acetyl-L-serine + Reduced thioredoxin + Thiosulfate -> Acetate + L-Cysteine + Sulfite + Oxidized thioredoxin + H+ in the cytosol. O3-Acetyl-L-serine acetate-lyase (adding hydrogen sulfide), encoded by k141_54_45.
- 2-Oxoglutarate + L-Cysteine -> L-Glutamate + Mercaptopyruvate in the cytosol. Aspartate transaminase, encoded by k141_48_66.
- Ala L glu L + H2O <-> L-Alanine + L-Glutamate in the cytosol. Aminopeptidase, encoded by k141_54_23.
- L-Alanine + H2O + NAD+ -> H+ + NADH + Ammonium + Pyruvate in the cytosol. L-alanine dehydrogenase (EC 1.4.1.1), encoded by k141_70_64.
- Ala-Gln + H2O <-> L-Alanine + L-Glutamine in the cytosol. Aminopeptidase, encoded by k141_54_23.
- Ala L asp L + H2O <-> L-Alanine + L-Aspartate in the cytosol. Aminopeptidase, encoded by k141_54_23.
- H2O + H+ + Met L ala L C8H16N2O3S <-> L-Alanine + L-Methionine in the cytosol. Aminopeptidase, encoded by k141_54_23.
- Ala-L-Thr-L + H2O <-> L-Alanine + L-Threonine in the cytosol. Aminopeptidase, encoded by k141_54_23.
- L-alanylglycine + H2O <-> L-Alanine + Glycine in the cytosol. Aminopeptidase, encoded by k141_54_23.
- Ala-Leu + H2O <-> L-Alanine + L-Leucine in the cytosol. Aminopeptidase, encoded by k141_54_23.
- Ala-His + H2O <-> L-Alanine + L-Histidine in the cytosol. Aminopeptidase, encoded by k141_54_23.
- Gly-Leu + H2O <-> Glycine + L-Leucine + H+ in the cytosol. Gly-Leu aminopeptidase, encoded by k141_54_23.
- Gly asn L + H2O <-> L-Asparagine + Glycine in the cytosol. Aminopeptidase, encoded by k141_54_23.
- Gly asp L + H2O <-> L-Aspartate + Glycine in the cytosol. Aminopeptidase, encoded by k141_54_23.
- Gly-Gln + H2O <-> L-Glutamine + Glycine in the cytosol. Aminopeptidase, encoded by k141_54_23.
- 2 ATP + L-Glutamine + H2O + Bicarbonate -> 2 ADP + Carbamoyl phosphate + L-Glutamate + 2 H+ + Phosphate in the cytosol. Carbamoyl-phosphate synthase (glutamine-hydrolysing), encoded by k141_84_64 and k141_84_65.
- Carbamoyl phosphate + Ornithine <-> L-Citrulline + H+ + Phosphate in the cytosol. Ornithine carbamoyltransferase, encoded by k141_74_3.
- Gly glu L + H2O <-> L-Glutamate + Glycine in the cytosol. Aminopeptidase, encoded by k141_54_23.
- Gly-Met + H2O <-> Glycine + L-Methionine in the cytosol. Aminopeptidase, encoded by k141_54_23.
- Gly-Cys + H2O <-> L-Cysteine + Glycine + H+ in the cytosol. Gly-Cys aminopeptidase, encoded by k141_54_23.
- Gly-Phe + H2O <-> Glycine + L-Phenylalanine + H+ in the cytosol. Gly-Phe aminopeptidase, encoded by k141_54_23.
- Gly-Tyr + H2O <-> Glycine + L-Tyrosine + H+ in the cytosol. Gly-Try aminopeptidase, encoded by k141_54_23.
- O-Phospho-L-serine + L-Threonine -> L-Serine + L-Threonine O-3-phosphate in the cytosol. Threonine phosphotransferase, encoded by k141_17_128.
- Gly pro L C7H12N2O3 + H2O -> Glycine + H+ + L-Proline in the cytosol. Aminopeptidase, encoded by k141_54_23.
- NADP+ + L-Proline -> 1-Pyrroline-5-carboxylate + 2 H+ + NADPH in the cytosol. Proline oxidase (L-proline, NADP) (EC 1.5.1.2), encoded by k141_51_117.
- H2O + Proline-histidine-glutamine tripeptide -> L-Glutamate + L-Histidine + L-Proline in the cytosol. Aminopeptidase, encoded by k141_54_23.
- H2O + Lysine-glutamine-glycine tripeptide -> L-Glutamate + Glycine + L-Lysine in the cytosol. Aminopeptidase, encoded by k141_54_23.
- Glycine-glycine-glutamine tripeptide + H2O -> L-Glutamine + 2 Glycine in the cytosol. Aminopeptidase, encoded by k141_54_23.
- H2O + Serine-glutamine-glycine tripeptide -> L-Glutamate + Glycine + L-Serine in the cytosol. Aminopeptidase, encoded by k141_54_23.
- 4-Phospho-L-aspartate + NADPH + H+ <-> L-Aspartate 4-semialdehyde + NADP+ + Phosphate in the cytosol. Aspartate-semialdehyde dehydrogenase, encoded by k141_48_38.
- O-Acetyl-L-serine + L-Homocysteine -> Acetate + L-Cystathionine + H+ in the cytosol. Cystathionine gamma-lyase, encoded by k141_12_32.
- Acetyl-CoA + 2-Oxoglutarate + H2O + 2 H+ -> CoA + 2 Hydroxybutane 1 2 4 tricarboxylate C7H7O7 in the cytosol. Homocitrate synthase, encoded by k141_84_111.
- L-Histidinol + NAD+ -> H+ + L-Histidinal + NADH in the cytosol. L-Histidinol NAD oxidoreductase, encoded by k141_42_205.
- H2O + L-Histidinal + NAD+ -> 2 H+ + L-Histidine + NADH in the cytosol. L-Histidinal NAD oxidoreductase, encoded by k141_42_205.
- S-Adenosyl-L-homocysteine + H+ + 5 Methyltetrahydropteroyltri L glutamate C25H36N8O12 <-> S-Adenosyl-L-methionine + Tetrahydropteroyltri L glutamate C24H34N8O12 in the cytosol. 5-methyltetrahydropteroyltriglutamate methyltransferase, encoded by k141_79_61.
- H2O + 1-(5-Phosphoribosyl)-ATP -> Diphosphate + 1-(5-Phosphoribosyl)-AMP + H+ in the cytosol. Phosphoribosyl-ATP pyrophosphatase, encoded by k141_42_199.
- Phosphoenolpyruvate + Shikimate 5-phosphate <-> 5-O-(1-Carboxyvinyl)-3-phosphoshikimate + Phosphate in the cytosol. 3-phosphoshikimate 1-carboxyvinyltransferase, encoded by k141_40_31.
- 2-Methylbutanoyl-CoA + Phosphate -> 2 methylbutanoyl p + CoA in the cytosol. 2 oxobutanoyl coa phosphotransacetylation, encoded by k141_48_59.
- 2 methylbutanoyl p + ADP -> 2 methyl butanoic acid + ATP in the cytosol. 2 methylbutanoyl p acyl kinase, encoded by k141_48_60.
- L-Glutamate 5-semialdehyde + H2O + NAD+ -> L-Glutamate + 2 H+ + NADH in the cytosol. PUTA3 (EC 1.2.1.88, 1.5.1.12), encoded by k141_51_117.
- L-Homoserine + O-Phospho-L-serine -> O-Phospho-L-homoserine + L-Serine in the cytosol. Phosphoserine:homoserine phosphotransferase, encoded by k141_17_128.

Genes: k141_48_60, k141_79_4, k141_54_45, k141_70_64, k141_54_23, k141_48_38, k141_48_66, k141_84_64, k141_84_65, k141_12_32, k141_84_111, k141_42_205, k141_79_61, k141_74_3, k141_42_199, k141_51_117, k141_40_31, k141_48_59, k141_17_128